Glycosphingolipid biosynthesis - ganglio series in an organism or community that the file does not name
Subsystem of XR_BF (itsamit/BovineGut), a genome-scale metabolic model of an organism or community that the file does not name. It holds 3 reactions and 27 genes.
The model file names no subsystems; reactions are grouped by the subsystem or pathway that their identifiers have in BiGG, VMH, KEGG or MetaCyc, so a group may be only a fragment of its pathway.

reaction | equation | compartment | EC | gene rule | PMID
rxn06735_c0bf: CMP N acetylneuraminate alpha N acetylneuraminyl 2 3 beta D galactoside alpha 2 8 N acetylneuraminyltransferase | CMP-N-acetylneuraminate + GM3 <-> GD3 + CMP + H+ | c0bf | 2.4.99.8 | fig|6666666.1032887.peg.3363 | -
rxn11612_c0bf: D Galactosyl N acetyl D galactosaminyl N acetylneuraminyl D galactosyl D glucosylceramide galactohydrolase | H2O + GM1 <-> Galactose + GM2 | c0bf | 3.2.1.23 | fig|6666666.1032887.peg.905 or fig|6666666.1032887.peg.3295 or fig|6666666.1032887.peg.3066 or fig|6666666.1032887.peg.257 or fig|6666666.1032887.peg.1166 or fig|6666666.1032887.peg.291 or fig|6666666.1032887.peg.3127 or fig|6666666.1032887.peg.1806 or fig|6666666.1032887.peg.614 or fig|6666666.1032887.peg.2198 or fig|6666666.1032887.peg.133 or fig|6666666.1032887.peg.293 or fig|6666666.1032887.peg.1157 or fig|6666666.1032887.peg.135 or fig|6666666.1032887.peg.2567 or fig|6666666.1032887.peg.405 | -
rxn11612_c0pr: D Galactosyl N acetyl D galactosaminyl N acetylneuraminyl D galactosyl D glucosylceramide galactohydrolase | H2O + GM1 <-> Galactose + GM2 | c0pr | 3.2.1.23 | fig|6666666.670881.peg.1600 or fig|6666666.670881.peg.78 or fig|6666666.670881.peg.2892 or fig|6666666.670881.peg.1651 or fig|6666666.670881.peg.1545 or fig|6666666.670881.peg.1679 or fig|6666666.670881.peg.2010 or fig|6666666.670881.peg.714 or fig|6666666.670881.peg.1140 or fig|6666666.670881.peg.713 | -

Genes: fig|6666666.1032887.peg.3363, fig|6666666.1032887.peg.905, fig|6666666.1032887.peg.3295, fig|6666666.1032887.peg.3066, fig|6666666.1032887.peg.257, fig|6666666.1032887.peg.1166, fig|6666666.1032887.peg.291, fig|6666666.1032887.peg.3127, fig|6666666.1032887.peg.1806, fig|6666666.1032887.peg.614, fig|6666666.1032887.peg.2198, fig|6666666.1032887.peg.133, fig|6666666.1032887.peg.293, fig|6666666.1032887.peg.1157, fig|6666666.1032887.peg.135, fig|6666666.1032887.peg.2567, fig|6666666.1032887.peg.405, fig|6666666.670881.peg.1600, fig|6666666.670881.peg.78, fig|6666666.670881.peg.2892, fig|6666666.670881.peg.1651, fig|6666666.670881.peg.1545, fig|6666666.670881.peg.1679, fig|6666666.670881.peg.2010, fig|6666666.670881.peg.714, fig|6666666.670881.peg.1140, fig|6666666.670881.peg.713